# Cardiolipin Biosynthesis CL(i-12:0/i-15:0/i-12:0/i-12:0) (SMP0052146, PW053054)

Organism: Homo sapiens
Category: Disease

## Steps
1. NADH + Dihydroxyacetone phosphate + Hydrogen Ion => NAD + Glycerol 3-phosphate; catalysed by Glycerol-3-phosphate dehydrogenase [NAD(+)], cytoplasmic (GPD1)
2. Isododecanoyl-CoA + Glycerol 3-phosphate => Coenzyme A + LPA(i-12:0/0:0); catalysed by Glycerol-3-phosphate acyltransferase 1, mitochondrial (GPAM)
3. LPA(i-12:0/0:0) + Isopentadecanoyl-CoA => Coenzyme A + PA(i-12:0/i-15:0); catalysed by 1-acyl-sn-glycerol-3-phosphate acyltransferase epsilon (AGPAT5)
4. Cytidine triphosphate + PA(i-12:0/i-15:0) => Pyrophosphate + CDP-DG(i-12:0/i-15:0); catalysed by Phosphatidate cytidylyltransferase 2 (CDS2); EC 2.7.7.41
5. Glycerol 3-phosphate + CDP-DG(i-12:0/i-15:0) => PGP(i-12:0/i-15:0) + Cytidine monophosphate; catalysed by CDP-diacylglycerol--glycerol-3-phosphate 3-phosphatidyltransferase, mitochondrial (PGS1); EC 2.7.8.5
6. PGP(i-12:0/i-15:0) + Water => PG(i-12:0/i-15:0) + Phosphate; catalysed by Phosphatidylglycerophosphatase and protein-tyrosine phosphatase 1 (PTPMT1)
7. PG(i-12:0/i-15:0) + CDP-DG(i-12:0/i-12:0) => Cytidine monophosphate + CL(i-12:0/i-15:0/i-12:0/i-12:0); catalysed by Cardiolipin synthase (CRLS1)

## Linked pathways
Glycolysis via Dihydroxyacetone phosphate

## Proteins
Phosphatidate cytidylyltransferase 2 (CDS2, O95674); Cardiolipin synthase (CRLS1, Q9UJA2); CDP-diacylglycerol--glycerol-3-phosphate 3-phosphatidyltransferase, mitochondrial (PGS1, Q32NB8); Glycerol-3-phosphate acyltransferase 1, mitochondrial (GPAM, Q9HCL2); Glycerol-3-phosphate dehydrogenase [NAD(+)], cytoplasmic (GPD1, P21695); Phosphatidylglycerophosphatase and protein-tyrosine phosphatase 1 (PTPMT1, Q8WUK0); 1-acyl-sn-glycerol-3-phosphate acyltransferase epsilon (AGPAT5, Q9NUQ2)

## Metabolites
CDP-DG(i-12:0/i-12:0); CDP-DG(i-12:0/i-15:0); CL(i-12:0/i-15:0/i-12:0/i-12:0); Coenzyme A; Cytidine monophosphate; Cytidine triphosphate; Dihydroxyacetone phosphate; Glycerol 3-phosphate; Hydrogen Ion; Isododecanoyl-CoA; Isopentadecanoyl-CoA; LPA(i-12:0/0:0); NAD; NADH; PA(i-12:0/i-15:0); PG(i-12:0/i-15:0); PGP(i-12:0/i-15:0); Phosphate; Pyrophosphate; Water

## Description
Cardiolipin (CL) is an important component of the inner mitochondrial membrane where it constitutes about 20% of the total lipid composition. It is essential for the optimal function of numerous enzymes that are involved in mitochondrial energy metabolism. (Wikipedia) Cardiolipin biosynthesis occurs mainly in the mitochondria, but there also exists an alternative synthesis route for CDP-diacylglycerol that takes place in the endoplasmic reticulum. This second route may supplement this pathway. All membrane-localized enzymes are coloured dark green in the image. First, dihydroxyacetone phosphate (or glycerone phosphate) from glycolysis is used by the cytosolic enzyme glycerol-3-phosphate dehydrogenase [NAD(+)] to synthesize sn-glycerol 3-phosphate. Second, the mitochondrial outer membrane enzyme glycerol-3-phosphate acyltransferase esterifies an acyl-group to the sn-1 position of sn-glycerol 3-phosphate to form 1-acyl-sn-glycerol 3-phosphate (lysophosphatidic acid or LPA). Third, the enzyme 1-acyl-sn-glycerol-3-phosphate acyltransferase converts LPA into phosphatidic acid (PA or 1,2-diacyl-sn-glycerol 3-phosphate) by esterifying an acyl-group to the sn-2 position of the glycerol backbone. PA is then transferred to the inner mitochondrial membrane to continue cardiolipin synthesis. Fourth, magnesium-dependent phosphatidate cytidylyltransferase catalyzes the conversion of PA into CDP-diacylglycerol. Fifth, CDP-diacylglycerol--glycerol-3-phosphate 3-phosphatidyltransferase synthesizes phosphatidylglycerophosphate (PGP). Sixth, phosphatidylglycerophosphatase and protein-tyrosine phosphatase dephosphorylates PGP to form phosphatidylglycerol (PG). Last, cardiolipin synthase catalyzes the synthesis of cardiolipin by transferring a phosphatidyl group from a second CDP-diacylglycerol to PG. It requires a divalent metal cation cofactor. Newly synthesized cardiolipins undergo remodeling, a process carried out by the enzyme tafazzin. A mutated tafazzin gene disrupts this post-synthetic remodeling and causes Barth syndrome (BTHS), an X-linked human disease (PMID: 16973164). BTHS patients seem to lack acyl specificity and consequently, many potential cardiolipin species can exist (PMID: 16226238).

## References
PMID 16678169, PMID 21173190, PMID 22409430, PMID 18238778, PMID 16460752, PMID 24549054, PMID 7772607, PMID 14702039, PMID 17974005